Path2Models BMID000000141931: Histidine metabolism
Organism: Gallionella capsiferriformans (strain ES-2)
10 reactions and 21 genes.
The model assigns no subsystems; reactions are grouped by the KEGG pathway of their KEGG reaction, so a group may be only a fragment of its pathway. Arrows are two-way because the pipeline did not curate directions.

1. 1-(5-phospho-D-ribosyl)-ATP:diphosphate phospho-alpha-D-ribosyl-transferase, EC 2.4.2.17
   ATP + 5-phosphoribosyl diphosphate <-> diphosphate(3-) + 1-(5-phospho-D-ribosyl)-ATP  (intracellular)
   Genes: Galf_0542 or Galf_1253 or MetaCyc_GHXI_557_MONOMER

2. Phosphoribosyl-ATP pyrophosphohydrolase, EC 3.6.1.31
   H(+) + diphosphate(3-) + 1-(5-phosphoribosyl)-5'-AMP <-> 1-(5-phospho-D-ribosyl)-ATP + H2O  (intracellular)
   Genes: Galf_0439 or MetaCyc_GHXI_453_MONOMER

3. 5-Amino-2-oxopentanoate:2-oxoglutarate aminotransferase, EC 2.6.1.9
   3-(imidazol-4-yl)-2-oxopropyl phosphate(2-) + L-glutamate <-> L-histidinol phosphate(1-) + 2-oxoglutarate  (intracellular)
   Genes: Galf_0433 or Galf_1141 or MetaCyc_GHXI_447_MONOMER or MetaCyc_GHXI_1167_MONOMER

4. L-Histidinol-phosphate phosphohydrolase, EC 3.1.3.15
   L-histidinol(1+) + phosphate <-> L-histidinol phosphate(1-) + H2O  (intracellular)
   Genes: MetaCyc_GHXI_2154_MONOMER

5. D-erythro-1-(Imidazol-4-yl)glycerol 3-phosphate hydro-lyase, EC 4.2.1.19
   3-(imidazol-4-yl)-2-oxopropyl phosphate(2-) + H2O <-> D-erythro-1-(imidazol-4-yl)glycerol 3-phosphate(2-)  (intracellular)
   Genes: Galf_0434 or MetaCyc_GHXI_448_MONOMER

6. R04558, EC 2.4.2.-, 4.1.3.-
   H(+) + D-erythro-1-(imidazol-4-yl)glycerol 3-phosphate(2-) + 5-amino-1-(5-phospho-D-ribosyl)imidazole-4-carboxamide(2-) + L-glutamate <-> 5-[(5-phospho-1-deoxy-D-ribulos-1-ylimino)methylamino]-1-(5-phospho-D-ribosyl)imidazole-4-carboxamide + L-glutamine zwitterion  (intracellular)
   Genes: Galf_0437 or Galf_0435 or MetaCyc_GHXI_451_MONOMER

7. N-(5'-Phospho-D-ribosylformimino)-5-amino-1- (5''-phospho-D-ribosyl)-4-imidazolecarboxamide ketol-isomerase, EC 5.3.1.16
   1-(5-phospho-D-ribosyl)-5-[(5-phospho-D-ribosylamino)methylideneamino]imidazole-4-carboxamide(4-) <-> 5-[(5-phospho-1-deoxy-D-ribulos-1-ylimino)methylamino]-1-(5-phospho-D-ribosyl)imidazole-4-carboxamide  (intracellular)
   Genes: Galf_0436 or MetaCyc_GHXI_450_MONOMER

8. 1-(5-phospho-D-ribosyl)-AMP 1,6-hydrolase, EC 3.5.4.19
   1-(5-phospho-D-ribosyl)-5-[(5-phospho-D-ribosylamino)methylideneamino]imidazole-4-carboxamide(4-) <-> 1-(5-phosphoribosyl)-5'-AMP + H2O  (intracellular)
   Genes: Galf_0438 or MetaCyc_GHXI_452_MONOMER

9. L-histidinal:NAD+ oxidoreductase, EC 1.1.1.23
   H2O + L-histidinal + NAD(+) <-> 2 H(+) + NADH(2-) + L-histidine zwitterion  (intracellular)
   Genes: Galf_0543 or MetaCyc_GHXI_558_MONOMER

10. L-Histidinol:NAD+ oxidoreductase, EC 1.1.1.23
   H(+) + NADH(2-) + L-histidinal <-> L-histidinol(1+) + NAD(+)  (intracellular)
   Genes: Galf_0543 or MetaCyc_GHXI_558_MONOMER

Genes: Galf_0542, Galf_1253, MetaCyc_GHXI_557_MONOMER, Galf_0543, MetaCyc_GHXI_558_MONOMER, Galf_0433, Galf_1141, MetaCyc_GHXI_447_MONOMER, MetaCyc_GHXI_1167_MONOMER, Galf_0434, MetaCyc_GHXI_448_MONOMER, Galf_0436, MetaCyc_GHXI_450_MONOMER, Galf_0438, MetaCyc_GHXI_452_MONOMER, Galf_0439, MetaCyc_GHXI_453_MONOMER, Galf_0437, Galf_0435, MetaCyc_GHXI_451_MONOMER, MetaCyc_GHXI_2154_MONOMER